ROS detoxification in Escherichia coli 2730450
Subsystem of AGORA2 Escherichia coli 2730450, a genome-scale metabolic model of Escherichia coli 2730450, version 2.01. It holds 3 reactions and 8 genes.

1. Superoxide Dismutase (SPODM), EC 1.15.1.1
   2 H+ + 2 superoxide → Hydrogen peroxide + O2  (cytosol)
   Genes: EC2730450_RS22960 or EC2730450_RS10620 or EC2730450_RS10570 or WP_000122641.1 or WP_001296937.1
   KEGG R00275; MetaNetX MNXR104498

2. hydrogen peroxide reductase (thioredoxin) (THIORDXi), EC 1.11.1.7
   Hydrogen peroxide + Reduced thioredoxin → 2 H2O + Oxidized thioredoxin  (cytosol)
   Genes: EC2730450_RS22315
   MetaNetX MNXR84323

3. Hydrogen-Peroxide:Hydrogen-Peroxide Oxidoreductase Ec:1.11.1.6 (r0010)
   2 Hydrogen peroxide → 2 H2O + O2  (cytosol)
   Genes: (EC2730450_RS23135 or EC2730450_RS11025) or (EC2730450_RS11025 or EC2730450_RS23135)
   MetaNetX MNXR1045